One subsystem of MJR8396C (wtscott31/megasphaera-mjr8396c-gem), a genome-scale metabolic model of an organism or community that the file does not name: 6 reactions and 3 genes.

- ATP + Glucose-1-phosphate ⇌ PPi + ADPglucose in the cytosol. ATP:alpha-D-glucose-1-phosphate adenylyltransferase (EC 2.7.7.27), encoded by KQ958190_1_17. KEGG R00948; MetaNetX MNXR100243.
- Glucose-1-phosphate ⇌ D-glucose-6-phosphate in the cytosol. alpha-D-Glucose 1-phosphate 1,6-phosphomutase (EC 5.4.2.2), encoded by KQ958176_1_2. KEGG R08639; MetaNetX MNXR102548.
- Ribose 1-phosphate ⇌ ribose-5-phosphate in the cytosol. D-Ribose 1,5-phosphomutase (EC 5.4.2.2), encoded by KQ958159_1_7 or KQ958176_1_2. MetaNetX MNXR106810.
- alpha-D-Hexose 1-phosphate ⇌ alpha-D-Hexose 6-phosphate in the cytosol. alpha-D-Hexose 1-phosphate 1,6-phosphomutase (EC 5.4.2.2), encoded by KQ958176_1_2. KEGG R03319; MetaNetX MNXR108091.
- Glucose-1-phosphate ⇌ beta-D-Glucose 6-phosphate in the cytosol. alpha-D-glucose 1,6-phosphomutase (EC 5.4.2.2), encoded by KQ958176_1_2.
- Ribose 1-phosphate ⇌ alpha-D-Ribose 5-phosphate in the cytosol. D-Ribose 1,5-phosphomutase (EC 5.4.2.2), encoded by KQ958159_1_7 or KQ958176_1_2.

Subsystem: glucosylglycerol biosynthesis